1156433.12 (emmamglass/ProbioticsAndWomensHealth): Sphingolipid metabolism
Organism: Streptococcus ilei
5 reactions and 7 genes.
The model file names no subsystems; reactions are grouped by the subsystem or pathway that their identifiers have in BiGG, VMH, KEGG or MetaCyc, so a group may be only a fragment of its pathway.
Gene identifiers with a prefix, such as sig:N596_01505, appear to be sequence matches in KEGG and can belong to other species.

1. Digalactosylceramide galactohydrolase, EC 3.2.1.22
   Digalactosylceramide + H2O ⇌ beta D-Galactose + Cerebroside  (cytosol)
   Genes: sig:N596_01505 or fpla:A4U99_12085

2. Sulfatide sulfohydrolase, EC 3.1.6.1, 3.1.6.8
   Sulfatide + H2O ⇌ Sulfate + H+ + Cerebroside  (cytosol)
   Genes: vir:X953_15095

3. R06099, EC 3.2.1.23
   LacCer + H2O ⇌ Glucocerebroside + alpha-D-Galactose  (cytosol)
   Genes: sig:N596_06670 or ski:D7D50_03695

4. UDPglucose:N-acylsphingosine D-glucosyltransferase, EC 2.4.1.80
   Ceramide + UDP-glucose ⇌ Glucocerebroside + UDP  (cytosol)
   Genes: ski:D7D50_08305

5. Sphinganine Nadp 3 Oxidoreductase, EC 1.1.1.102
   Sphinganine + NADP ⇌ 3-Dehydrosphinganine + NADPH + H+  (cytosol)
   Genes: dol:Dole_2194

Genes: sig:N596_01505, fpla:A4U99_12085, sig:N596_06670, ski:D7D50_03695, vir:X953_15095, ski:D7D50_08305, dol:Dole_2194